RPal_CGA009_base (Unsaif/metabolic_modelling_advancements): Amino Acid Metabolism
Organism: an organism or community that the file does not name
8 reactions and 5 genes.
The model file names no subsystems; reactions are grouped by the subsystem or pathway that their identifiers have in BiGG, VMH, KEGG or MetaCyc, so a group may be only a fragment of its pathway.

- Acetyl-CoA + H2O + Pyruvate => CoA + H+ + Citramalate in the cytosol. Citramalate synthase, encoded by WP_011157555.1.
- Citramalate <=> H2O + Citraconate in the cytosol. Citramalate dehydratase, no gene assigned.
- H2O + Citraconate <=> D-erythro-3-Methylmalate in the cytosol. 3-methylmalate hydratase (EC 4.2.1.35), no gene assigned.
- NAD+ + D-erythro-3-Methylmalate => H+ + NADH + 2-methyl-3-oxosuccinate in the cytosol. 3-methylmalate dehydrogenase (EC 1.1.1), encoded by WP_011155795.1.
- H+ + 2-methyl-3-oxosuccinate => 2-Oxobutanoate + CO2 in the cytosol. 2-methyl-3-oxosuccinate decarboxylation (EC 4.1.1.3), spontaneous (no gene).
- N2-Acetyl-L-ornithine + L-Glutamate <=> N-Acetyl-L-glutamate + Ornithine in the cytosol. Ornithine transacetylase (EC 2.3.1.35), encoded by WP_011156160.1 or WP_011159267.1.
- ATP + CoA + 4-Hydroxyphenylacetate => AMP + Diphosphate + 4 Hydroxyphenylacetyl CoA C29H42N7O18P3S in the cytosol. Phenylacetate-CoA ligase (hydroxyphenylacetate) (EC 6.2.1.-), encoded by WP_011156793.1.
- ATP + CoA + Indole 3 acetate => AMP + Diphosphate + S-2-(indol-3-yl)acetyl-CoA in the cytosol. Phenylacetate-CoA ligase (indoleacetate), encoded by WP_011156793.1.